One subsystem of iSB1139_COBRA (jccvila/Estrelaetal2021_FunctionalAttractors), a genome-scale metabolic model of an organism or community that the file does not name: 16 reactions and 26 genes.

1. agmatinase, EC 3.5.3.11
   agmatine + H2O -> putrescine + urea  (cytoplasm)
   Genes: 1_PFLU4510

2. Carboxynorspermidine dehydrogenase
   L-aspartate-semialdehyde + putrescine -> carboxynorspermidine  (cytoplasm)
   Genes: 1_PFLU3580

3. Carboxynorspermidine decarboxylase
   carboxynorspermidine -> CO2 + spermidine  (cytoplasm)
   Genes: 1_PFLU3579

4. urease, EC 3.5.1.5
   H2O + urea -> 2 ammonia + CO2  (cytoplasm)
   Genes: 1_PFLU0563 and 1_PFLU0562 and 1_PFLU0561 and 1_PFLU0578 and 1_PFLU0579 and 1_PFLU0582 and 1_PFLU0583

5. glutathione-independent formaldehyde dehydrogenase, EC 1.2.1.46
   formaldehyde + H2O + NAD+ -> formate + H+ + NADH  (cytoplasm)
   Genes: 1_PFLU5646

6. ornithine carbamoyltransferase, catabolic__ornithine carbamoyltransferase, EC 2.1.3.3
   carbamoyl-phosphate + L-canaline <-> O-ureidohomoserine + phosphate  (cytoplasm)
   Genes: (1_PFLU4892) or (1_PFLU1146)

7. acetylornithine/succinyldiaminopimelate aminotransferase__acetylornithine aminotransferase, EC 2.6.1.11
   alpha-ketoglutarate + N-acetyl-L-ornithine <-> L-glutamate + N-acetyl-L-glutamate 5-semialdehyde  (cytoplasm)
   Genes: (1_PFLU4758) or (1_PFLU1624)

8. amino-acid acetyltransferase, EC 2.3.1.1
   acetyl-CoA + L-glutamate -> coenzyme A + N-acetyl-L-glutamate  (cytoplasm)
   Genes: 1_PFLU5862

9. arginine biosynthesis bifunctional protein ArgJ, EC 2.3.1.35
   L-glutamate + N-acetyl-L-ornithine <-> L-ornithine + N-acetyl-L-glutamate  (cytoplasm)
   Genes: 1_PFLU4932

10. ornithine carbamoyltransferase, catabolic__ornithine carbamoyltransferase, EC 2.1.3.3
   carbamoyl-phosphate + L-ornithine <-> citrulline + phosphate  (cytoplasm)
   Genes: (1_PFLU4892) or (1_PFLU1146)

11. putative ornithine decarboxylase, EC 4.1.1.17
   L-ornithine -> CO2 + putrescine  (cytoplasm)
   Genes: 1_PFLU0811

12. acetylglutamate kinase, EC 2.7.2.8
   ATP + N-acetyl-L-glutamate -> ADP + N-acetylglutamyl-phosphate  (cytoplasm)
   Genes: 1_PFLU5987

13. N-acetyl-gamma-glutamyl-phosphate reductase, EC 1.2.1.38
   N-acetyl-L-glutamate 5-semialdehyde + NADP+ + phosphate <-> H+ + N-acetylglutamyl-phosphate + NADPH  (cytoplasm)
   Genes: 1_PFLU5548

14. glutamate 5-kinase, EC 2.7.2.11
   ATP + L-glutamate -> ADP + L-glutamate-5-phosphate  (cytoplasm)
   Genes: 1_PFLU5168

15. putative acetylornithine deacetylase__acetylornithine deacetylase__putative acetylornithine deacetylase, EC 3.5.1.16
   H2O + N-acetyl-L-ornithine -> acetate + L-ornithine  (cytoplasm)
   Genes: (1_PFLU4040) or (1_PFLU5863) or (1_PFLU4265)

16. putative allophanate hydrolase subunit 2, EC 3.5.1.54
   H2O + urea-1-carboxylate -> 2 ammonia + 2 CO2  (cytoplasm)
   Genes: 1_PFLU4022 and 1_PFLU4023

Subsystem: Urea cycle/amino group metabolism